De Novo Triacylglycerol Biosynthesis TG(10:0/22:0/a-21:0) (SMP0101430, PW102470)

Organism: Mus musculus
Category: Metabolic
Propagated by homology from PW032790

Summary
A triglyceride (TG, triacylglycerol, TAG, or triacylglyceride) is an ester derived from glycerol and three fatty acids. Triglycerides are the main constituents of body fat in humans and other animals, as well as vegetable fat. They are also present in the blood to enable the bidirectional transference of adipose fat and blood glucose from the liver, and are a major component of human skin oils (Wikipedia). De novo biosynthesis of triglycerides is also known as the phosphatidic acid pathway, and it is mainly associated with the liver and adipose tissue. All membrane-localized enzymes are coloured dark green in the image. First, dihydroxyacetone phosphate (or glycerone phosphate) from glycolysis is used by the cytosolic enzyme glycerol-3-phosphate dehydrogenase [NAD(+)] to synthesize sn-glycerol 3-phosphate. Second, the mitochondrial outer membrane enzyme glycerol-3-phosphate acyltransferase esterifies an acyl-group to the sn-1 position of sn-glycerol 3-phosphate to form 1-acyl-sn-glycerol 3-phosphate (lysophosphatidic acid or LPA). The next three steps are localized to the endoplasmic reticulum membrane. The enzyme 1-acyl-sn-glycerol-3-phosphate acyltransferase converts LPA into phosphatidic acid (1,2-diacyl-sn-glycerol 3-phosphate) by esterifying an acyl-group to the sn-2 position of the glycerol backbone. Next, magnesium-dependent phosphatidate phosphatase catalyzes the conversion of phosphatidic acid into diacylglycerol. Last, the enzyme diacylglycerol O-acyltransferase synthesizes triacylglycerol from diacylglycerol and a fatty acyl-CoA.

Reactions and transport
1. NADH + Dihydroxyacetone phosphate + Hydrogen Ion => NAD + Glycerol 3-phosphate; catalyst: Glycerol-3-phosphate dehydrogenase [NAD(+)], cytoplasmic (Gpd1)
2. Decanoyl-CoA + Glycerol 3-phosphate => Coenzyme A + LPA(10:0/0:0); catalyst: Glycerol-3-phosphate acyltransferase 1, mitochondrial (Gpam)
3. Transport: LPA(10:0/0:0) [Mitochondrial Outer Membrane] => LPA(10:0/0:0) [Endoplasmic Reticulum Membrane]
4. LPA(10:0/0:0) + Docosanoyl-CoA => Coenzyme A + PA(10:0/22:0); catalyst: 1-acyl-sn-glycerol-3-phosphate acyltransferase beta (Agpat2)
5. Water + PA(10:0/22:0) => DG(10:0/22:0/0:0) + Phosphate; catalyst: Phosphatidate phosphatase LPIN1 (Lpin1)
6. Anteisoheneicosanoyl-CoA + DG(10:0/22:0/0:0) => Coenzyme A + TG(10:0/22:0/a-21:0); catalyst: Diacylglycerol O-acyltransferase 1 (Dgat1)

Linked pathways
Glycolysis via Dihydroxyacetone phosphate

Proteins
Diacylglycerol O-acyltransferase 1 (Dgat1, Q9Z2A7); Glycerol-3-phosphate acyltransferase 1, mitochondrial (Gpam, Q61586); Phosphatidate phosphatase LPIN1 (Lpin1, Q91ZP3); 1-acyl-sn-glycerol-3-phosphate acyltransferase beta (Agpat2, Q8K3K7); Glycerol-3-phosphate dehydrogenase [NAD(+)], cytoplasmic (Gpd1, P13707)

Metabolites
Anteisoheneicosanoyl-CoA; Coenzyme A; DG(10:0/22:0/0:0); Decanoyl-CoA; Dihydroxyacetone phosphate; Docosanoyl-CoA; Glycerol 3-phosphate; Hydrogen Ion; LPA(10:0/0:0); NAD; NADH; PA(10:0/22:0); Phosphate; TG(10:0/22:0/a-21:0); Water

References
PMID 8944226